TRUNC_100 (petemeng/metagenomics-best-practices): reductive acetyl coenzyme A pathway I (homoacetogenic bacteria)
Organism: an organism or community that the file does not name
3 reactions and 1 gene.

1. Formate:tetrahydrofolate ligase (ADP-forming), EC 6.3.4.3
   ATP + Formate + Tetrahydrofolate => ADP + Phosphate + 10-Formyltetrahydrofolate  (cytosol)
   KEGG R00943; MetaNetX MNXR99672

2. 5,10-Methenyltetrahydrofolate 5-hydrolase(decyclizing), EC 3.5.4.9
   H2O + 5-10-Methenyltetrahydrofolate <=> H+ + 10-Formyltetrahydrofolate  (cytosol)
   Genes: TRUNC_100__k141_31077_36
   KEGG R01655; MetaNetX MNXR101748

3. 5,10-methylenetetrahydrofolate:NADP+ oxidoreductase, EC 1.5.1.5
   NADP + 5-10-Methylenetetrahydrofolate <=> NADPH + 5-10-Methenyltetrahydrofolate  (cytosol)
   Genes: TRUNC_100__k141_31077_36
   KEGG R01220; MetaNetX MNXR101749